AGORA2 Escherichia coli KTE225: Fructose and mannose metabolism
Organism: Escherichia coli KTE225
29 reactions and 57 genes.

- 2-(alpha-D-Mannosyl)-3-phosphoglycerate + H2O <-> H+ + 2(alpha-D-Mannosyl)-D-glycerate + phosphate in the cytosol. alpha-D-mannosyl-3-phosphoglycerate phosphohydrolase, encoded by WP_001309353.1.
- beta-D-Fructose 2-phosphate + H2O <-> D-Fructose + H+ + phosphate in the cytosol. D-Fructose 2-phosphate phosphatase, encoded by WP_001309561.1.
- ATP + D-Fructose -> ADP + D-Fructose 6-phosphate + H+ in the cytosol. Hexokinase (D-Fructose:ATP) (EC 2.7.1.1, 2.7.1.4), no gene assigned. KEGG R00867; MetaNetX MNXR100614.
- ADP + D-Fructose 6-phosphate <-> AMP + D-Fructose 1,6-bisphosphate + H+ in the cytosol. ADP:D-fructose-6-phosphate 1-phosphotransferase, encoded by WP_001309865.1 or A17O_RS21565 or WP_000621642.1.
- D-Mannitol 1-phosphate + NAD+ <-> D-Fructose 6-phosphate + H+ + NADH in the cytosol. mannitol-1-phosphate 5-dehydrogenase (EC 1.1.1.17), encoded by (WP_071528403.1 or WP_000645425.1 or WP_071528398.1 or A17O_RS22390 or WP_071524622.1 or WP_071528357.1) or (WP_071528357.1 or WP_071524622.1 or A17O_RS22390 or WP_071528398.1 or WP_000645425.1 or WP_071528403.1). MetaNetX MNXR83262.
- D-Mannose 6-phosphate <-> D-Fructose 6-phosphate in the cytosol. Mannose-6-Phosphate Isomerase (EC 5.3.1.8), encoded by A17O_RS06930 or WP_001170697.1 or A17O_RS09575. KEGG R01819; MetaNetX MNXR101382.
- NAD+ + D-Sorbitol 6-phosphate <-> D-Fructose 6-phosphate + H+ + NADH in the cytosol. sorbitol-6-phosphate dehydrogenase (EC 1.1.1.140), encoded by (A17O_RS03620 or A17O_RS20255 or WP_001195423.1) or (A17O_RS03620 or WP_001195423.1 or A17O_RS20255). MetaNetX MNXR84172.
- ATP + D-Fructose -> ADP + D-Fructose 1-phosphate + H+ in the cytosol. Ketohexokinase (EC 2.7.1.3), encoded by A17O_RS20515. Rhea 18148; KEGG R00866; MetaNetX MNXR100936.
- D-Fructose 1-phosphate <-> Dihydroxyacetone phosphate + D-Glyceraldehyde in the cytosol. D-Fructose 1-Phosphate D-Glyceraldehyde-3-Phosphate-Lyase (EC 4.1.2.13), encoded by A17O_RS02460 or WP_000440775.1. Rhea 30854; KEGG R02568; MetaNetX MNXR99460.
- L-Fuculose 1-phosphate <-> Dihydroxyacetone phosphate + (S)-lactaldehyde in the cytosol. L-fuculose 1-phosphate aldolase (EC 4.1.2.17), encoded by (A17O_RS03135 or A17O_RS18815) or A17O_RS01285. MetaNetX MNXR82812.
- L-Rhamnulose 1-phosphate <-> Dihydroxyacetone phosphate + (S)-lactaldehyde in the cytosol. Rhamnulose-1-phosphate aldolase (EC 4.1.2.19), encoded by WP_001179732.1 or A17O_RS20875. MetaNetX MNXR84117.
- ATP + D-Glyceraldehyde -> ADP + Glyceraldehyde 3-phosphate + H+ in the cytosol. Triokinase (EC 2.7.1.28), encoded by A17O_RS15480 or WP_001309311.1. KEGG R01059; MetaNetX MNXR104940.
- D-glucose <-> D-Fructose in the cytosol. xylose isomerase (EC 5.3.1.5), encoded by (WP_001149573.1 or A17O_RS22550) or (A17O_RS20230 or WP_000789993.1). MetaNetX MNXR93649.
- ATP + Erythritol <-> ADP + D-Erythritol 4-phosphate in the cytosol. ATP:erythritol 4-phosphotransferase, encoded by A17O_RS20760 or WP_000136788.1.
- beta-D-fructofuranose 2,6-bisphosphate(4-) + H2O -> D-Fructose 6-phosphate + phosphate in the cytosol. Fructose-2, 6-Bisphosphate 2-Phosphatase (EC 3.1.3.46), encoded by A17O_RS15655 or A17O_RS20675. KEGG R02731; MetaNetX MNXR99466.
- L-fucose <-> L-fuculose in the cytosol. L-fucose isomerase (EC 5.3.1.25), encoded by WP_000724167.1 or A17O_RS03125. MetaNetX MNXR2192.
- ATP + L-fuculose -> ADP + L-Fuculose 1-phosphate + H+ in the cytosol. L-fuculokinase (EC 2.7.1.51), encoded by WP_000808352.1 or A17O_RS03120. MetaNetX MNXR2193.
- ATP + L-fucose -> ADP + L-Fucose 1-phosphate + H+ in the cytosol. Fucokinase (EC 2.7.1.52), encoded by A17O_RS06135 or WP_000091263.1. MetaNetX MNXR99595.
- ATP + D-Mannose -> ADP + H+ + D-Mannose 6-phosphate in the cytosol. Hexokinase (D-Mannose:ATP) (EC 2.7.1.1, 2.7.1.7), no gene assigned. Rhea 11031; KEGG R01326; MetaNetX MNXR95795.
- D-Mannose 1-phosphate <-> D-Mannose 6-phosphate in the cytosol. Phosphomannomutase (EC 5.4.2.8), encoded by A17O_RS06935. Rhea 11143; KEGG R01818; MetaNetX MNXR101729.
- GDP + H+ + D-Mannose 1-phosphate -> GDP-alpha-D-mannose(2-) + phosphate in the cytosol. Mannose-1-Phosphate Guanylyltransferase (GDP) (EC 2.7.7.22), encoded by A17O_RS06930 or A17O_RS06930. Rhea 12908; KEGG R00883; MetaNetX MNXR101376.
- GDP-alpha-D-mannose(2-) -> GDP-4-dehydro-6-deoxy-alpha-D-mannose(2-) + H2O in the cytosol. GDP-D-Mannose Dehydratase (EC 4.2.1.47), encoded by WP_000048190.1 or A17O_RS06910. Rhea 23823; KEGG R00888; MetaNetX MNXR100377.
- GDP-4-dehydro-6-deoxy-alpha-D-mannose(2-) + H+ + NADPH -> GDP-L-fucose(2-) + NADP+ in the cytosol. GDP-L-Fucose Synthase (EC 1.1.1.271), encoded by A17O_RS06915. Rhea 18888; KEGG R05692; MetaNetX MNXR100108.
- H2O + mannotriose (beta-1,4) <-> D-Galactose + Melibiose in the cytosol. Alpha-galactosidase (EC 3.2.1.22), encoded by A17O_RS19785. MetaNetX MNXR79744.
- H2O + D-Mannitol 1-phosphate -> D-Mannitol + phosphate in the cytosol. mannitol 1 phosphatase, encoded by A17O_RS13005. MetaNetX MNXR33003.
- L-Rhamnose <-> L-Rhamnulose in the cytosol. L-rhamnose isomerase (EC 5.3.1.14), encoded by (WP_001309886.1 or A17O_RS20870) or (WP_001309886.1 or A17O_RS20870). MetaNetX MNXR4630.
- ATP + L-Rhamnulose -> ADP + H+ + L-Rhamnulose 1-phosphate in the cytosol. rhamnulokinase (EC 2.7.1.5), encoded by A17O_RS20865 or WP_000144068.1. MetaNetX MNXR4631.
- H2O + NAD+ + Salicylaldehyde <-> 2 H+ + NADH + Salicylic acid, o-Hydroxybenzoic acid in the cytosol. salicylaldehyde:NAD+ oxidoreductase, encoded by A17O_RS23405 or WP_001289182.1 or WP_000799946.1.
- NADPH + L-Sorbose 1-phosphate <-> NADP+ + D-Sorbitol 6-phosphate in the cytosol. L-sorbose 1-phosphate reductase (EC 1.1.1.-), encoded by WP_000853224.1 or A17O_RS20280 or WP_000858557.1. MetaNetX MNXR59462.